AGORA2 Pseudomonas putida B001: Tetrahydrobiopterin metabolism
Organism: Pseudomonas putida B001
4 reactions and 5 genes.
Reactions are grouped by the subsystem they have in other AGORA2 strains.

- GTP + H2O => 7,8-dihydroneopterin 3-triphosphate(4-) + Formate + H+ in the cytoplasm. GTP Cyclohydrolase I (EC 3.5.4.16), encoded by 1048261.3.1158_1.peg or 1048261.3.319_1.peg or 1048261.3.4322_2.peg.
- 4a-hydroxytetrahydrobiopterin => 6,7-dihydrobiopterin + H2O in the cytoplasm. Tetrahydrobiopterin-4A-Carbinolamine Dehydratase, encoded by PPB1_RS21785.
- 6,7-dihydrobiopterin + H+ + NADH => NAD+ + 5,6,7,8-tetrahydrobiopterin in the cytoplasm. 6, 7-Dihydropteridine Reductase (EC 1.5.1.34), encoded by PPB1_RS24825.
- 6,7-dihydrobiopterin + H+ + NADPH => NADP+ + 5,6,7,8-tetrahydrobiopterin in the cytoplasm. NADPH:6, 7-Dihydropteridine Oxidoreductase Ec:1.5.1.34, encoded by PPB1_RS24825.